Peptide metabolism in Streptococcus pneumoniae CDC1873 00
Subsystem of AGORA2 Streptococcus pneumoniae CDC1873 00, a genome-scale metabolic model of Streptococcus pneumoniae CDC1873 00, version 2.01. It holds 18 reactions and 2 genes.

- L-alanyl-L-aspartate + H2O <=> L-alanine + L-aspartate in the cytosol. Hydrolysis of L-alanyl-L-aspartate (EC 3.4.11.23), encoded by SP187300_RS07240 or SP187300_RS10155.
- L-alanyl-L-glutamine + H2O <=> L-alanine + L-glutamine in the cytosol. Hydrolysis of L-alanyl-L-glutamine (EC 3.4.11.23), encoded by SP187300_RS07240 or SP187300_RS10155.
- L-alanyl-L-glutamate + H2O <=> L-alanine + L-glutamate in the cytosol. Hydrolysis of L-alanyl-L-glutamate (EC 3.4.11.23), encoded by SP187300_RS07240 or SP187300_RS10155.
- L-alanylglycine + H2O <=> L-alanine + Glycine in the cytosol. Hydrolysis of L-alanylglycine (EC 3.4.11.23), encoded by SP187300_RS07240 or SP187300_RS10155.
- L-alanyl-L-histidine + H2O <=> L-alanine + L-histidine in the cytosol. Hydrolysis of L-alanyl-L-histidine (EC 3.4.11.23), encoded by SP187300_RS07240 or SP187300_RS10155.
- L-alanyl-L-leucine + H2O <=> L-alanine + L-leucine in the cytosol. Hydrolysis of L-alanyl-L-leucine (EC 3.4.11.23), encoded by SP187300_RS07240 or SP187300_RS10155.
- L-alanyl-L-threonine + H2O <=> L-alanine + L-threonine in the cytosol. Hydrolysis of L-alanyl-L-threonine (EC 3.4.11.23), encoded by SP187300_RS07240 or SP187300_RS10155.
- H2O + L-methionyl-L-alanine <=> L-alanine + L-methionine in the cytosol. Hydrolysis of L-methionyl-L-alanine (EC 3.4.11.23), encoded by SP187300_RS07240 or SP187300_RS10155.
- Glycyl-L-methionine + H2O <=> Glycine + L-methionine in the cytosol. Hydrolysis of Glycyl-L-methionine (EC 3.4.11.23), encoded by SP187300_RS07240 or SP187300_RS10155.
- Glycyl-L-asparagine + H2O <=> L-asparagine + Glycine in the cytosol. Hydrolysis of Glycyl-L-asparagine (EC 3.4.11.23), encoded by SP187300_RS07240 or SP187300_RS10155.
- Glycyl-L-aspartate + H2O <=> L-aspartate + Glycine in the cytosol. Hydrolysis of Glycyl-L-aspartate (EC 3.4.11.23), encoded by SP187300_RS07240 or SP187300_RS10155.
- Glycyl-L-glutamine + H2O <=> L-glutamine + Glycine in the cytosol. Hydrolysis of Glycyl-L-glutamine (EC 3.4.11.23), encoded by SP187300_RS07240 or SP187300_RS10155.
- Glycyl-L-glutamate + H2O <=> L-glutamate + Glycine in the cytosol. Hydrolysis of Glycyl-L-glutamate (EC 3.4.11.23), encoded by SP187300_RS07240 or SP187300_RS10155.
- Glycylleucine + H2O <=> Glycine + L-leucine in the cytosol. Hydrolysis of Glycylleucine (EC 3.4.11.2), encoded by SP187300_RS07240 or SP187300_RS10155.
- Glycylphenylalanine + H2O <=> Glycine + L-phenylalanine in the cytosol. Hydrolysis of Glycylphenylalanine (EC 3.4.11.2), encoded by SP187300_RS07240 or SP187300_RS10155.
- Glycylproline + H2O <=> Glycine + L-proline in the cytosol. Hydrolysis of Prolylglycine (EC 3.4.13.18), encoded by SP187300_RS07240 or SP187300_RS10155.
- Glycyl-L-tyrosine + H2O <=> Glycine + L-tyrosine in the cytosol. Hydrolysis of Glycyl-L-tyrosine (EC 3.4.11.23), encoded by SP187300_RS07240 or SP187300_RS10155.
- Gly-Cys + H2O => L-cysteine + Glycine in the cytosol. Gly-Cys aminopeptidase, encoded by SP187300_RS07240 or SP187300_RS10155.